A KEGG organism pathway
Organism: Lysinibacillus sp. RS11 (Prokaryotes > Bacteria > Bacilli > Lysinibacillus)
Genes are placed on KEGG's reference pathway by orthology. The organism may not use every step.
Only part of this genome's gene assignments is listed here.

[Genes]
* ligA (AB9L17_21950): DNA ligase (NAD+) [K01972; EC 6.5.1.2]
* dnaE (AB9L17_18780): DNA polymerase III subunit alpha [K02337; EC 2.7.7.7]
* dnaN (AB9L17_25100): DNA polymerase III subunit beta [K02338; EC 2.7.7.7]
* holA (AB9L17_17130): DNA polymerase III subunit delta [K02340; EC 2.7.7.7]
* holB (AB9L17_00320): DNA polymerase III subunit delta' [K02341; EC 2.7.7.7]
* dnaX (AB9L17_00260): DNA polymerase III subunit gamma/tau [K02343; EC 2.7.7.7]
* ssb (AB9L17_25000): single-stranded DNA-binding protein [K03111]
* mutS (AB9L17_06215): DNA mismatch repair protein MutS [K03555]
* mutL (AB9L17_06220): DNA mismatch repair protein MutL [K03572]
* xseA (AB9L17_15235): exodeoxyribonuclease VII large subunit [K03601; EC 3.1.11.6]
* xseB (AB9L17_15230): exodeoxyribonuclease VII small subunit [K03602; EC 3.1.11.6]
* recJ (AB9L17_17505): single-stranded-DNA-specific exonuclease [K07462; EC 3.1.-.-]

The pathway described above: Mismatch repair - Lysinibacillus sp. RS11
KEGG pathway lyr03430
Class: Genetic Information Processing > Replication and repair
